Lactobacillus salivarius strain An84 (Tjmoutinho/Lactobacillus): Pyrimidine metabolism
Organism: Ligilactobacillus salivarius
39 reactions and 34 genes.
The model file names no subsystems; reactions are grouped by the subsystem or pathway that their identifiers have in BiGG, VMH, KEGG or MetaCyc, so a group may be only a fragment of its pathway.

- ATP + CMP + H+ <=> ADP + CDP in the cytosol. ATP:CMP phosphotransferase (EC 2.7.4.14, 2.7.4.25), encoded by 1624__SBML_DOTNSBML_DOT__peg_._1807.
- CDP + trdrd => H2O + dCDP + trdox in the cytosol. 2'-Deoxycytidine diphosphate:oxidized-thioredoxin 2'-oxidoreductase (EC 1.17.4.1), encoded by 1624__SBML_DOTNSBML_DOT__peg_._844 and 1624__SBML_DOTNSBML_DOT__peg_._845 and 1624__SBML_DOTNSBML_DOT__peg_._846.
- ATP + dCDP <=> ADP + dCTP in the cytosol. ATP:dCDP phosphotransferase (EC 2.7.4.6), encoded by 1624__SBML_DOTNSBML_DOT__peg_._1356.
- ATP + H+ + dCMP <=> ADP + dCDP in the cytosol. ATP:dCMP phosphotransferase (EC 2.7.4.14, 2.7.4.25), encoded by 1624__SBML_DOTNSBML_DOT__peg_._1807.
- NADPH + H+ + trdox <=> NADP + trdrd in the cytosol. NADPH:oxidized-thioredoxin oxidoreductase (EC 1.6.4.5, 1.8.1.9), encoded by 1624__SBML_DOTNSBML_DOT__peg_._1004 or 1624__SBML_DOTNSBML_DOT__peg_._1090.
- CTP + trdrd => H2O + dCTP + trdox in the cytosol. 2'-Deoxyuridine 5'-triphosphate:oxydized-thioredoxin 2'-oxidoreductase (EC 1.17.4.2), encoded by 1624__SBML_DOTNSBML_DOT__peg_._1320.
- UTP + trdrd => H2O + dUTP + trdox in the cytosol. 2'-Deoxyuridine 5'-triphosphate:oxydized-thioredoxin 2'-oxidoreductase (EC 1.17.4.2), encoded by 1624__SBML_DOTNSBML_DOT__peg_._1320.
- ATP + dUDP <=> ADP + dUTP in the cytosol. ATP:dUDP phosphotransferase (EC 2.7.4.6), encoded by 1624__SBML_DOTNSBML_DOT__peg_._1356.
- H2O + dUTP => PPi + 2 H+ + dUMP in the cytosol. dUTP nucleotidohydrolase (EC 3.6.1.19, 3.6.1.23), encoded by 1624__SBML_DOTNSBML_DOT__peg_._863.
- ATP + Deoxyuridine <=> ADP + H+ + dUMP in the cytosol. ATP:deoxyuridine 5'-phosphotransferase (EC 2.7.1.21), encoded by 1624__SBML_DOTNSBML_DOT__peg_._1183.
- ATP + H+ + dUMP <=> ADP + dUDP in the cytosol. ATP:dUMP phosphotransferase (EC 2.7.4.4, 2.7.4.9), encoded by 1624__SBML_DOTNSBML_DOT__peg_._1204.
- 5-10-Methylenetetrahydrofolate + dUMP => dTMP + Dihydrofolate in the cytosol. 5,10-Methylenetetrahydrofolate:dUMP C-methyltransferase (EC 2.1.1.45), encoded by 1624__SBML_DOTNSBML_DOT__peg_._1489.
- ATP + Thymidine <=> ADP + H+ + dTMP in the cytosol. ATP:thymidine 5'-phosphotransferase (EC 2.7.1.21), encoded by 1624__SBML_DOTNSBML_DOT__peg_._1183.
- ATP + H+ + dTMP <=> ADP + dTDP in the cytosol. ATP:dTMP phosphotransferase (EC 2.7.4.12, 2.7.4.13, 2.7.4.9), encoded by 1624__SBML_DOTNSBML_DOT__peg_._836.
- ATP + dTDP <=> ADP + TTP in the cytosol. ATP:dTDP phosphotransferase (EC 2.7.4.6), encoded by 1624__SBML_DOTNSBML_DOT__peg_._1356.
- UDP + trdrd => H2O + dUDP + trdox in the cytosol. 2'-Deoxyuridine 5'-diphosphate:oxidized-thioredoxin 2'-oxidoreductase (EC 1.17.4.1), encoded by 1624__SBML_DOTNSBML_DOT__peg_._844 and 1624__SBML_DOTNSBML_DOT__peg_._845 and 1624__SBML_DOTNSBML_DOT__peg_._846.
- ATP + CDP <=> ADP + CTP in the cytosol. ATP:CDP phosphotransferase (EC 2.7.4.6), encoded by 1624__SBML_DOTNSBML_DOT__peg_._1356.
- ATP + NH3 + UTP <=> ADP + Phosphate + CTP + 2 H+ in the cytosol. UTP:ammonia ligase(ADP-forming) (EC 6.3.4.2), encoded by 1624__SBML_DOTNSBML_DOT__peg_._728 or 1624__SBML_DOTNSBML_DOT__peg_._224.
- H2O + H+ + dCMP => NH3 + dUMP in the cytosol. dCMP aminohydrolase (EC 3.5.4.12), encoded by 1624__SBML_DOTNSBML_DOT__peg_._1460.
- PRPP + Orotate => PPi + H+ + Orotidylic acid in the cytosol. Orotidine-5'-phosphate:diphosphate phospho-alpha-D-ribosyl-transferase (EC 2.4.2.10), encoded by 1624__SBML_DOTNSBML_DOT__peg_._1531 or 1624__SBML_DOTNSBML_DOT__peg_._1447.
- H+ + Orotidylic acid => CO2 + UMP in the cytosol. orotidine-5'-phosphate carboxy-lyase (UMP-forming) (EC 4.1.1.23), encoded by 1624__SBML_DOTNSBML_DOT__peg_._1530.
- GTP + Uridine <=> GDP + H+ + UMP in the cytosol. GTP:uridine 5'-phosphotransferase (EC 2.7.1.48), encoded by 1624__SBML_DOTNSBML_DOT__peg_._1514.
- ATP + H+ + UMP <=> ADP + UDP in the cytosol. ATP:UMP phosphotransferase (EC 2.7.4.14, 2.7.4.22, 2.7.4.4), encoded by 1624__SBML_DOTNSBML_DOT__peg_._130 or 1624__SBML_DOTNSBML_DOT__peg_._1204.
- ATP + Uridine <=> ADP + H+ + UMP in the cytosol. ATP:uridine 5'-phosphotransferase (EC 2.7.1.48), encoded by 1624__SBML_DOTNSBML_DOT__peg_._1514.
- ITP + Uridine <=> H+ + IDP + UMP in the cytosol. ITP:uridine 5'-phosphotransferase (EC 2.7.1.48), encoded by 1624__SBML_DOTNSBML_DOT__peg_._1514.
- ITP + Cytidine <=> CMP + H+ + IDP in the cytosol. ITP:cytidine 5'-phosphotransferase (EC 2.7.1.48), encoded by 1624__SBML_DOTNSBML_DOT__peg_._1807.
- H2O + S-Dihydroorotate <=> H+ + N-Carbamoyl-L-aspartate in the cytosol. (S)-Dihydroorotate amidohydrolase (EC 3.5.2.3), encoded by 1624__SBML_DOTNSBML_DOT__peg_._175.
- GTP + Cytidine <=> GDP + CMP + H+ in the cytosol. GTP:cytidine 5'-phosphotransferase (EC 2.7.1.-, 2.7.1.48), encoded by 1624__SBML_DOTNSBML_DOT__peg_._1514.
- H2O + 2 ATP + L-Glutamine + H2CO3 => 2 ADP + Phosphate + L-Glutamate + 2 H+ + Carbamoylphosphate in the cytosol. hydrogen-carbonate:L-glutamine amido-ligase (ADP-forming, carbamate-phosphorylating) (EC 6.3.5.5), encoded by (1624__SBML_DOTNSBML_DOT__peg_._1528 or 1624__SBML_DOTNSBML_DOT__peg_._176) and (1624__SBML_DOTNSBML_DOT__peg_._1529 or 1624__SBML_DOTNSBML_DOT__peg_._177).
- L-Aspartate + Carbamoylphosphate => Phosphate + H+ + N-Carbamoyl-L-aspartate in the cytosol. Carbamoyl-phosphate:L-aspartate carbamoyltransferase (EC 2.1.3.2), encoded by 1624__SBML_DOTNSBML_DOT__peg_._174.
- ATP + Cytidine <=> ADP + CMP + H+ in the cytosol. ATP:cytidine 5'-phosphotransferase (EC 2.7.1.-, 2.7.1.213, 2.7.1.48), encoded by 1624__SBML_DOTNSBML_DOT__peg_._1514.
- H2O + H+ + Deoxycytidine => NH3 + Deoxyuridine in the cytosol. Deoxycytidine aminohydrolase (EC 3.5.4.14, 3.5.4.5), encoded by 1624__SBML_DOTNSBML_DOT__peg_._293.
- H2O + H+ + Cytidine => NH3 + Uridine in the cytosol. Cytidine aminohydrolase (EC 3.5.4.5), encoded by 1624__SBML_DOTNSBML_DOT__peg_._293.
- Phosphate + Uridine <=> Uracil + Ribose 1-phosphate in the cytosol. Uridine:phosphate alpha-D-ribosyltransferase (EC 2.4.2.2, 2.4.2.3), encoded by 1624__SBML_DOTNSBML_DOT__peg_._708.
- Uracil + ribose-5-phosphate => H2O + Pseudouridine 5'-phosphate in the cytosol. uracil hydro-lyase (adding D-ribose 5-phosphate;pseudouridine-5'-phosphate-forming) (EC 3.2.-.-, 4.2.1.70), encoded by 1624__SBML_DOTNSBML_DOT__peg_._1387 and 1624__SBML_DOTNSBML_DOT__peg_._1525 and 1624__SBML_DOTNSBML_DOT__peg_._1782.
- Uracil + PRPP => PPi + H+ + UMP in the cytosol. UMP:diphosphate phospho-alpha-D-ribosyltransferase (EC 2.4.2.9), encoded by 1624__SBML_DOTNSBML_DOT__peg_._1187 and 1624__SBML_DOTNSBML_DOT__peg_._1526.
- ATP + UDP <=> ADP + UTP in the cytosol. ATP:UDP phosphotransferase (EC 2.7.4.6), encoded by 1624__SBML_DOTNSBML_DOT__peg_._1356.
- H2O + ATP + L-Glutamine + UTP => ADP + Phosphate + L-Glutamate + CTP + 2 H+ in the cytosol. UTP:L-glutamine amido-ligase (ADP-forming) (EC 6.3.4.2), encoded by 1624__SBML_DOTNSBML_DOT__peg_._728 or 1624__SBML_DOTNSBML_DOT__peg_._224.
- UTP + Cytidine <=> UDP + CMP + H+ in the cytosol. UTP:cytidine 5'-phosphotransferase (EC 2.7.1.48), encoded by 1624__SBML_DOTNSBML_DOT__peg_._1514.

Genes: 1624__SBML_DOTNSBML_DOT__peg_._1807, 1624__SBML_DOTNSBML_DOT__peg_._1356, 1624__SBML_DOTNSBML_DOT__peg_._1320, 1624__SBML_DOTNSBML_DOT__peg_._1530, 1624__SBML_DOTNSBML_DOT__peg_._1460, 1624__SBML_DOTNSBML_DOT__peg_._1531, 1624__SBML_DOTNSBML_DOT__peg_._1447, 1624__SBML_DOTNSBML_DOT__peg_._175, 1624__SBML_DOTNSBML_DOT__peg_._1514, 1624__SBML_DOTNSBML_DOT__peg_._1183, 1624__SBML_DOTNSBML_DOT__peg_._1387, 1624__SBML_DOTNSBML_DOT__peg_._1525, 1624__SBML_DOTNSBML_DOT__peg_._1782, 1624__SBML_DOTNSBML_DOT__peg_._1187, 1624__SBML_DOTNSBML_DOT__peg_._1526, 1624__SBML_DOTNSBML_DOT__peg_._728, 1624__SBML_DOTNSBML_DOT__peg_._224, 1624__SBML_DOTNSBML_DOT__peg_._174, 1624__SBML_DOTNSBML_DOT__peg_._1528, 1624__SBML_DOTNSBML_DOT__peg_._176, 1624__SBML_DOTNSBML_DOT__peg_._1529, 1624__SBML_DOTNSBML_DOT__peg_._177, 1624__SBML_DOTNSBML_DOT__peg_._708, 1624__SBML_DOTNSBML_DOT__peg_._1204, 1624__SBML_DOTNSBML_DOT__peg_._293, 1624__SBML_DOTNSBML_DOT__peg_._844, 1624__SBML_DOTNSBML_DOT__peg_._845, 1624__SBML_DOTNSBML_DOT__peg_._846, 1624__SBML_DOTNSBML_DOT__peg_._130, 1624__SBML_DOTNSBML_DOT__peg_._863, 1624__SBML_DOTNSBML_DOT__peg_._836, 1624__SBML_DOTNSBML_DOT__peg_._1004, 1624__SBML_DOTNSBML_DOT__peg_._1090, 1624__SBML_DOTNSBML_DOT__peg_._1489